A KEGG organism pathway
Organism: Bartonella sp. JB63 (Prokaryotes > Bacteria > Alphaproteobacteria > Bartonella)
The steps and any description are KEGG's general ones. This genome's genes are matched to them by orthology.

Reaction sequence 1:
(1) L-Glutamate => gamma-L-Glutamyl-L-cysteine. ATP + L-Glutamate + L-Cysteine <=> ADP + Orthophosphate + gamma-L-Glutamyl-L-cysteine (R00894, EC 6.3.2.2). Catalysed by glutamate---cysteine ligase: BJB63x_001120.
(2) gamma-L-Glutamyl-L-cysteine => Glutathione. ATP + gamma-L-Glutamyl-L-cysteine + Glycine <=> ADP + Orthophosphate + Glutathione (R00497, EC 6.3.2.3). Catalysed by glutathione synthase: BJB63x_000540.

Further reactions:
* NADPH + Glutathione disulfide => NADP+ + Glutathione. 2 Glutathione + NADP+ <=> Glutathione disulfide + NADPH + H+ (R00115, EC 1.8.1.7). Catalysed by glutathione reductase (NADPH): BJB63x_007040.
* Cys-Gly => Glycine + L-Cysteine. Cys-Gly + H2O <=> L-Cysteine + Glycine (R00899, EC 3.4.11.1, 3.4.11.2). Catalysed by leucyl aminopeptidase: BJB63x_000160; aminopeptidase N: BJB63x_002550.
* RX + Glutathione => R-S-Glutathione. RX + Glutathione <=> Halide + R-S-Glutathione (R03522, EC 2.5.1.18). Catalysed by glutathione S-transferase: BJB63x_001260.
* R-S-Cysteinylglycine => S-Substituted L-cysteine + Glycine. R-S-Cysteinylglycine + H2O <=> S-Substituted L-cysteine + Glycine (R04951, EC 3.4.11.1, 3.4.11.2). Catalysed by leucyl aminopeptidase: BJB63x_000160; aminopeptidase N: BJB63x_002550.
* NADP+ => NADPH. Isocitrate + NADP+ <=> 2-Oxoglutarate + CO2 + NADPH + H+ (R00267, EC 1.1.1.42). Catalysed by isocitrate dehydrogenase: BJB63x_005030.
* L-Ornithine => Putrescine. L-Ornithine <=> Putrescine + CO2 (R00670, EC 4.1.1.17). Catalysed by ornithine decarboxylase: BJB63x_009850.

The pathway described above: Glutathione metabolism - Bartonella sp. JB63
KEGG pathway barj00480
Class: Metabolism > Metabolism of other amino acids

Modules complete in this genome:
* Glutathione biosynthesis, glutamate => glutathione (M00118)
